A KEGG organism pathway
Organism: Chloracidobacterium validum (Prokaryotes > Bacteria > Acidobacteriota > Chloracidobacterium) (part 3 of 7)
Derived from the reference map by orthology, which does not show that the pathway is active here.

Reaction sequence 33:
(3) [Dihydrolipoyllysine-residue acetyltransferase] S-acetyldihydrolipoyllysine => Acetyl-CoA + Enzyme N6-(dihydrolipoyl)lysine. Acetyl-CoA + Enzyme N6-(dihydrolipoyl)lysine <=> CoA + [Dihydrolipoyllysine-residue acetyltransferase] S-acetyldihydrolipoyllysine (R02569, EC 2.3.1.12). Catalysed by pyruvate dehydrogenase E2 component (dihydrolipoyllysine-residue acetyltransferase): sucB (J8C06_07590).
  Alternative to steps 1-3: Pyruvate <=> Acetyl-CoA. Pyruvate + CoA + NAD+ <=> Acetyl-CoA + CO2 + NADH + H+ (R00209, EC 1.2.1.104). Catalysed by pyruvate dehydrogenase E1 component: aceE; dihydrolipoyl dehydrogenase: lpdA; pyruvate dehydrogenase E2 component (dihydrolipoyllysine-residue acetyltransferase): sucB. Alternatively: 2 Reduced ferredoxin + Acetyl-CoA + CO2 + 2 H+ <=> 2 Oxidized ferredoxin + Pyruvate + CoA (R01196, EC 1.2.7.11). Catalysed by 2-oxoglutarate/2-oxoacid ferredoxin oxidoreductase subunit alpha: J8C06_13660; 2-oxoglutarate/2-oxoacid ferredoxin oxidoreductase subunit beta: J8C06_13655.
(4) Enzyme N6-(dihydrolipoyl)lysine <=> Enzyme N6-(lipoyl)lysine. Reaction R07618 (lpdA), as in step 6 of reaction sequence 3.

Reaction sequence 34:
(1) Phosphatidylethanolamine <=> Phosphatidyl-N-methylethanolamine. S-Adenosyl-L-methionine + Phosphatidylethanolamine <=> S-Adenosyl-L-homocysteine + Phosphatidyl-N-methylethanolamine (R02056, EC 2.1.1.17). Catalysed by phosphatidylethanolamine/phosphatidyl-N-methylethanolamine N-methyltransferase: J8C06_08740.
(2) Phosphatidyl-N-methylethanolamine <=> Phosphatidyl-N-dimethylethanolamine. S-Adenosyl-L-methionine + Phosphatidyl-N-methylethanolamine <=> S-Adenosyl-L-homocysteine + Phosphatidyl-N-dimethylethanolamine (R03424, EC 2.1.1.71). Catalysed by phosphatidylethanolamine/phosphatidyl-N-methylethanolamine N-methyltransferase: J8C06_08740.
(3) Phosphatidyl-N-dimethylethanolamine <=> Phosphatidylcholine. S-Adenosyl-L-methionine + Phosphatidyl-N-dimethylethanolamine <=> S-Adenosyl-L-homocysteine + Phosphatidylcholine (R01320, EC 2.1.1.71). Catalysed by phosphatidylethanolamine/phosphatidyl-N-methylethanolamine N-methyltransferase: J8C06_08740.

Reaction sequence 35:
(1) Phosphatidate <=> CDP-diacylglycerol. CTP + Phosphatidate <=> Diphosphate + CDP-diacylglycerol (R01799, EC 2.7.7.41). Catalysed by phosphatidate cytidylyltransferase: J8C06_06200.
(2) CDP-diacylglycerol <=> Phosphatidylserine. CDP-diacylglycerol + L-Serine <=> CMP + Phosphatidylserine (R01800, EC 2.7.8.8). Catalysed by CDP-diacylglycerol---serine O-phosphatidyltransferase: J8C06_02665.
(3) Phosphatidylserine <=> Phosphatidylethanolamine. Phosphatidylserine <=> Phosphatidylethanolamine + CO2 (R02055, EC 4.1.1.65). Catalysed by phosphatidylserine decarboxylase: J8C06_02670.

Reaction sequence 36:
(1) L-Serine <=> O-Acetyl-L-serine. L-Serine + Acetyl-CoA <=> O-Acetyl-L-serine + CoA (R00586, EC 2.3.1.30). Catalysed by serine O-acetyltransferase: J8C06_10160.
(2) O-Acetyl-L-serine + Hydrogen sulfide <=> L-Cysteine. O-Acetyl-L-serine + Hydrogen sulfide <=> L-Cysteine + Acetate (R00897, EC 2.5.1.47). Catalysed by cysteine synthase: J8C06_03985.

Reaction sequence 37:
(1) alpha-D-Galactose <=> alpha-D-Galactose 1-phosphate. ATP + alpha-D-Galactose <=> ADP + alpha-D-Galactose 1-phosphate (R01092, EC 2.7.1.6). Catalysed by galactokinase: galK (J8C06_14055).
(2) alpha-D-Galactose 1-phosphate <=> UDP-alpha-D-galactose. UDP-glucose + alpha-D-Galactose 1-phosphate <=> D-Glucose 1-phosphate + UDP-alpha-D-galactose (R00955, EC 2.7.7.12). Catalysed by UDPglucose--hexose-1-phosphate uridylyltransferase: galT (J8C06_12930).

Reaction sequence 38:
(1) Acetyl-CoA <=> Acetyl phosphate. Acetyl-CoA + Orthophosphate <=> CoA + Acetyl phosphate (R00230, EC 2.3.1.8). Catalysed by phosphate acetyltransferase: pta (J8C06_02270).
(2) Acetyl phosphate <=> Acetate. ATP + Acetate <=> ADP + Acetyl phosphate (R00315, EC 2.7.2.1). Catalysed by acetate kinase: J8C06_14875.

Reaction sequence 39:
(1) (S)-Malate <=> Pyruvate + CO2. (S)-Malate + NADP+ <=> Pyruvate + CO2 + NADPH + H+ (R00216, EC 1.1.1.40). Catalysed by malate dehydrogenase (oxaloacetate-decarboxylating)(NADP+): J8C06_04910.
(2) Pyruvate <=> Phosphoenolpyruvate. ATP + Pyruvate + Orthophosphate <=> AMP + Phosphoenolpyruvate + Diphosphate (R00206, EC 2.7.9.1). Catalysed by pyruvate, orthophosphate dikinase: J8C06_06525.

Reaction sequence 40:
(1) GDP-mannose <=> GDP-4-dehydro-6-deoxy-D-mannose. GDP-mannose <=> GDP-4-dehydro-6-deoxy-D-mannose + H2O (R00888, EC 4.2.1.47). Catalysed by GDPmannose 4,6-dehydratase: gmd (J8C06_11020).
(2) GDP-4-dehydro-6-deoxy-D-mannose <=> GDP-L-fucose. GDP-L-fucose + NADP+ <=> GDP-4-dehydro-6-deoxy-D-mannose + NADPH + H+ (R05692, EC 1.1.1.271). Catalysed by GDP-L-fucose synthase: J8C06_11025.

Reaction sequence 41 (genes listed for only part of it):
(1) Acetyl-CoA <=> Pyruvate. Reaction R01196 (J8C06_13660, J8C06_13655), as in the alternative to steps 1-3 of reaction sequence 33.
(2) Pyruvate <=> Phosphoenolpyruvate. ATP + Pyruvate + H2O <=> AMP + Phosphoenolpyruvate + Orthophosphate (R00199, EC 2.7.9.2). Catalysed by pyruvate, water dikinase: J8C06_14175. Alternatively: Reaction R00206 (J8C06_06525), as in step 2 of reaction sequence 39.
(3) Phosphoenolpyruvate <=> Oxaloacetate. Orthophosphate + Oxaloacetate <=> H2O + Phosphoenolpyruvate + CO2 (R00345, EC 4.1.1.31). Catalysed by phosphoenolpyruvate carboxylase: J8C06_11055.
(4) Oxaloacetate <=> (S)-Malate. Reaction R00342 (mdh), as in step 10 of reaction sequence 3.
(5) (S)-Malate <=> Fumarate. Reaction R01082 (J8C06_09035), as in step 9 of reaction sequence 3.
(6) Fumarate <=> Succinate. Reaction R02164 (sdhA, sdhB, J8C06_09470), as in step 8 of reaction sequence 3.
(7) Succinate <=> Succinyl-CoA. Reaction R00405 (J8C06_05135, sucD, sucC), as in step 7 of reaction sequence 3.
(8) Succinyl-CoA <=> 2-Oxoglutarate. Reaction R01197 (J8C06_13660, J8C06_13655), as in the alternative to steps 4-5 of reaction sequence 3.
(9) 2-Oxoglutarate <=> Isocitrate. Reaction R00267 (J8C06_02295), as in step 3 of reaction sequence 3.
(10) Isocitrate <=> cis-Aconitate. Reaction R01900 (acnA), as in step 2 of reaction sequence 3.
(11) cis-Aconitate <=> Citrate. Reaction R01325 (acnA), as in step 2 of reaction sequence 3.
(12) Citrate <=> (3S)-Citryl-CoA. Reaction R01322. No gene is listed for this step.
(13) (3S)-Citryl-CoA <=> Oxaloacetate + Acetyl-CoA. Reaction R00354. No gene is listed for this step.

Reaction sequence 42 (genes listed for only part of it):
(1) CO2 + D-Ribulose 1,5-bisphosphate <=> 3-Phospho-D-glycerate. Reaction R00024. No gene is listed for this step.
(2) 3-Phospho-D-glycerate <=> 3-Phospho-D-glyceroyl phosphate. Reaction R01512 (J8C06_06830), as in step 7 of reaction sequence 6.
(3) 3-Phospho-D-glyceroyl phosphate <=> D-Glyceraldehyde 3-phosphate. Reaction R01061 (gap), as in step 6 of reaction sequence 6.
(4) D-Glyceraldehyde 3-phosphate <=> Glycerone phosphate. Reaction R01015 (J8C06_10645), as in step 5 of reaction sequence 6.
(5) D-Glyceraldehyde 3-phosphate + Glycerone phosphate <=> D-Fructose 1,6-bisphosphate. Reaction R01068 (J8C06_07180), as in step 4 of reaction sequence 6.
(6) D-Fructose 1,6-bisphosphate <=> D-Fructose 6-phosphate. Reaction R00762 (glpX), as in step 8 of reaction sequence 8.
(7) D-Fructose 6-phosphate + D-Glyceraldehyde 3-phosphate <=> D-Erythrose 4-phosphate + D-Xylulose 5-phosphate. Reaction R01067 (tkt), as in step 8 of reaction sequence 4.
(8) D-Erythrose 4-phosphate + Glycerone phosphate <=> Sedoheptulose 1,7-bisphosphate. Sedoheptulose 1,7-bisphosphate <=> Glycerone phosphate + D-Erythrose 4-phosphate (R01829, EC 4.1.2.13). Catalysed by fructose-bisphosphate aldolase, class I: J8C06_07180.
(9) From the product of step 7: D-Erythrose 4-phosphate + D-Fructose 6-phosphate <=> Sedoheptulose 7-phosphate + D-Glyceraldehyde 3-phosphate. Reaction R08575 (J8C06_05270), as in step 7 of reaction sequence 4.
(10) From the product of step 8: Sedoheptulose 1,7-bisphosphate <=> Sedoheptulose 7-phosphate. Sedoheptulose 1,7-bisphosphate + H2O <=> Sedoheptulose 7-phosphate + Orthophosphate (R01845, EC 3.1.3.11, 3.1.3.37). Catalysed by fructose-1,6-bisphosphatase II / sedoheptulose-1,7-bisphosphatase: glpX.
(11) Sedoheptulose 7-phosphate + D-Glyceraldehyde 3-phosphate <=> D-Ribose 5-phosphate + D-Xylulose 5-phosphate. Reaction R01641 (tkt), as in step 6 of reaction sequence 4.
(12) D-Ribose 5-phosphate <=> D-Ribulose 5-phosphate. Reaction R01056 (rpiB), as in step 5 of reaction sequence 4.
(13) From the product of step 11: D-Xylulose 5-phosphate <=> D-Ribulose 5-phosphate. Reaction R01529 (J8C06_08890), as in step 4 of reaction sequence 4.
(14) D-Ribulose 5-phosphate <=> D-Ribulose 1,5-bisphosphate. Reaction R01523. No gene is listed for this step.

Reaction sequence 43 (genes listed for only part of it):
(1) Acetyl-CoA <=> Malonyl-CoA. Reaction R00742 (accC, J8C06_02100, J8C06_03010, accB), as in step 1 of reaction sequence 28.
(2) Malonyl-CoA <=> 3-Oxopropanoate. 3-Oxopropanoate + CoA + NADP+ <=> Malonyl-CoA + NADPH + H+ (R00740, EC 1.2.1.75). Catalysed by malonyl-CoA reductase / 3-hydroxypropionate dehydrogenase (NADP+): J8C06_14250.
(3) 3-Oxopropanoate <=> 3-Hydroxypropanoate. 3-Hydroxypropanoate + NADP+ <=> 3-Oxopropanoate + NADPH + H+ (R09289, EC 1.1.1.298). Catalysed by malonyl-CoA reductase / 3-hydroxypropionate dehydrogenase (NADP+): J8C06_14250.
(4) 3-Hydroxypropanoate <=> 3-Hydroxypropionyl-CoA. 3-Hydroxypropionyl-CoA + Diphosphate + AMP <=> 3-Hydroxypropanoate + CoA + ATP (R09286, EC 6.2.1.36). Catalysed by acrylyl-CoA reductase (NADPH) / 3-hydroxypropionyl-CoA dehydratase / 3-hydroxypropionyl-CoA synthetase: J8C06_12460.
(5) 3-Hydroxypropionyl-CoA <=> Propenoyl-CoA. 3-Hydroxypropionyl-CoA <=> Propenoyl-CoA + H2O (R03045, EC 4.2.1.116, 4.2.1.17). Catalysed by 3-hydroxyacyl-CoA dehydrogenase / enoyl-CoA hydratase / 3-hydroxybutyryl-CoA epimerase: J8C06_14640; acrylyl-CoA reductase (NADPH) / 3-hydroxypropionyl-CoA dehydratase / 3-hydroxypropionyl-CoA synthetase: J8C06_12460.
(6) Propenoyl-CoA <=> Propanoyl-CoA. Propanoyl-CoA + NADP+ <=> Propenoyl-CoA + NADPH + H+ (R00919, EC 1.3.1.84). Catalysed by acrylyl-CoA reductase (NADPH) / 3-hydroxypropionyl-CoA dehydratase / 3-hydroxypropionyl-CoA synthetase: J8C06_12460.
(7) Propanoyl-CoA <=> (S)-Methylmalonyl-CoA. Reaction R01859. No gene is listed for this step.
(8) (S)-Methylmalonyl-CoA <=> (R)-Methylmalonyl-CoA. (R)-Methylmalonyl-CoA <=> (S)-Methylmalonyl-CoA (R02765, EC 5.1.99.1). Catalysed by methylmalonyl-CoA/ethylmalonyl-CoA epimerase: mce (J8C06_02395).
(9) (R)-Methylmalonyl-CoA <=> Succinyl-CoA (R00833, EC 5.4.99.2). Catalysed by methylmalonyl-CoA mutase, N-terminal domain: J8C06_09190, J8C06_09435; methylmalonyl-CoA mutase, C-terminal domain: J8C06_00250.
(10) Succinyl-CoA <=> Succinate. Reaction R00406. No gene is listed for this step.
(11) Succinate <=> Fumarate. Reaction R02164 (sdhA, sdhB, J8C06_09470), as in step 8 of reaction sequence 3.
(12) Fumarate <=> (S)-Malate. Reaction R01082 (J8C06_09035), as in step 9 of reaction sequence 3.
(13) (S)-Malate <=> L-Malyl-CoA. Reaction R00406. No gene is listed for this step.
(14) L-Malyl-CoA <=> Acetyl-CoA + Glyoxylate. Reaction R00473. No gene is listed for this step.
(15) From the product of step 6: Propanoyl-CoA <=> L-erythro-3-Methylmalyl-CoA. Reaction R00934. No gene is listed for this step.
(16) L-erythro-3-Methylmalyl-CoA <=> 2-Methylfumaryl-CoA. Reaction R05076. No gene is listed for this step.
(17) 2-Methylfumaryl-CoA <=> 3-Methylfumaryl-CoA. Reaction R09283. No gene is listed for this step.
(18) 3-Methylfumaryl-CoA <=> (3S)-Citramalyl-CoA. Reaction R09282. No gene is listed for this step.
(19) (3S)-Citramalyl-CoA <=> Acetyl-CoA + Pyruvate. Reaction R00237. No gene is listed for this step.

Reaction sequence 44 (genes listed for only part of it):
(1) GTP <=> Formamidopyrimidine nucleoside triphosphate. Reaction R00428 (J8C06_00045), as in step 1 of reaction sequence 11.
(2) Formamidopyrimidine nucleoside triphosphate <=> 2,5-Diaminopyrimidine nucleoside triphosphate. Reaction R05046 (J8C06_00045), as in step 2 of reaction sequence 11.
(3) 2,5-Diaminopyrimidine nucleoside triphosphate <=> 2,5-Diamino-6-(5'-triphosphoryl-3',4'-trihydroxy-2'-oxopentyl)-amino-4-oxopyrimidine. Reaction R05048 (J8C06_00045), as in step 3 of reaction sequence 11.
(4) 2,5-Diamino-6-(5'-triphosphoryl-3',4'-trihydroxy-2'-oxopentyl)-amino-4-oxopyrimidine <=> 7,8-Dihydroneopterin 3'-triphosphate. Reaction R04639 (J8C06_00045), as in step 4 of reaction sequence 11.
(5) 7,8-Dihydroneopterin 3'-triphosphate <=> Dihydroneopterin phosphate. Reaction R04638. No gene is listed for this step.
(6) Dihydroneopterin phosphate <=> 7,8-Dihydroneopterin. Reaction R04621. No gene is listed for this step.
  Alternative to steps 5-6: 7,8-Dihydroneopterin 3'-triphosphate <=> 7,8-Dihydroneopterin. 7,8-Dihydroneopterin 3'-triphosphate + 3 H2O <=> 7,8-Dihydroneopterin + 3 Orthophosphate (R04620, EC 3.1.3.1). Catalysed by alkaline phosphatase D: J8C06_03930.
(7) 7,8-Dihydroneopterin <=> 6-(Hydroxymethyl)-7,8-dihydropterin. Reaction R03504. No gene is listed for this step.
(8) 6-(Hydroxymethyl)-7,8-dihydropterin <=> 6-Hydroxymethyl-7,8-dihydropterin diphosphate. ATP + 6-(Hydroxymethyl)-7,8-dihydropterin <=> AMP + 6-Hydroxymethyl-7,8-dihydropterin diphosphate (R03503, EC 2.7.6.3). Catalysed by 2-amino-4-hydroxy-6-hydroxymethyldihydropteridine diphosphokinase: folK (J8C06_07130).
(9) From the product of step 7: 6-(Hydroxymethyl)-7,8-dihydropterin <=> Dihydropteroate. 6-(Hydroxymethyl)-7,8-dihydropterin + 4-Aminobenzoate <=> Dihydropteroate + H2O (R03066, EC 2.5.1.15). Catalysed by dihydropteroate synthase: folP (J8C06_08980).
(10) From the product of step 8: 6-Hydroxymethyl-7,8-dihydropterin diphosphate <=> Dihydropteroate. 6-Hydroxymethyl-7,8-dihydropterin diphosphate + 4-Aminobenzoate <=> Diphosphate + Dihydropteroate (R03067, EC 2.5.1.15). Catalysed by dihydropteroate synthase: folP.
(11) Dihydropteroate <=> Dihydrofolate. ATP + Dihydropteroate + L-Glutamate <=> ADP + Orthophosphate + Dihydrofolate (R02237, EC 6.3.2.12, 6.3.2.17). Catalysed by dihydrofolate synthase / folylpolyglutamate synthase: J8C06_03020.
(12) Dihydrofolate <=> Tetrahydrofolate. Reaction R00936 or R00939. No gene is listed for this step.

Reaction sequence 45 (genes listed for only part of it):
(1) 5-Phospho-alpha-D-ribose 1-diphosphate <=> 1-(5-Phospho-D-ribosyl)-ATP. 1-(5-Phospho-D-ribosyl)-ATP + Diphosphate <=> ATP + 5-Phospho-alpha-D-ribose 1-diphosphate (R01071, EC 2.4.2.17). Catalysed by ATP phosphoribosyltransferase: J8C06_03120.
(2) 1-(5-Phospho-D-ribosyl)-ATP <=> Phosphoribosyl-AMP. 1-(5-Phospho-D-ribosyl)-ATP + H2O <=> Phosphoribosyl-AMP + Diphosphate (R04035, EC 3.6.1.31). Catalysed by phosphoribosyl-AMP cyclohydrolase / phosphoribosyl-ATP pyrophosphohydrolase: J8C06_03835.
(3) Phosphoribosyl-AMP <=> 5-(5-Phospho-D-ribosylaminoformimino)-1-(5-phosphoribosyl)-imidazole-4-carboxamide. Phosphoribosyl-AMP + H2O <=> 5-(5-Phospho-D-ribosylaminoformimino)-1-(5-phosphoribosyl)-imidazole-4-carboxamide (R04037, EC 3.5.4.19). Catalysed by phosphoribosyl-AMP cyclohydrolase / phosphoribosyl-ATP pyrophosphohydrolase: J8C06_03835.
(4) 5-(5-Phospho-D-ribosylaminoformimino)-1-(5-phosphoribosyl)-imidazole-4-carboxamide <=> N-(5'-Phospho-D-1'-ribulosylformimino)-5-amino-1-(5''-phospho-D-ribosyl)-4-imidazolecarboxamide (R04640, EC 5.3.1.16). Catalysed by phosphoribosylformimino-5-aminoimidazole carboxamide ribotide isomerase: hisA (J8C06_09895).
(5) N-(5'-Phospho-D-1'-ribulosylformimino)-5-amino-1-(5''-phospho-D-ribosyl)-4-imidazolecarboxamide <=> D-erythro-1-(Imidazol-4-yl)glycerol 3-phosphate. N-(5'-Phospho-D-1'-ribulosylformimino)-5-amino-1-(5''-phospho-D-ribosyl)-4-imidazolecarboxamide + L-Glutamine <=> D-erythro-1-(Imidazol-4-yl)glycerol 3-phosphate + 1-(5'-Phosphoribosyl)-5-amino-4-imidazolecarboxamide + L-Glutamate (R04558, EC 4.3.2.10). Catalysed by imidazole glycerol-phosphate synthase subunit HisF: hisF (J8C06_10190); imidazole glycerol-phosphate synthase subunit HisH: hisH (J8C06_09360).
(6) D-erythro-1-(Imidazol-4-yl)glycerol 3-phosphate <=> 3-(Imidazol-4-yl)-2-oxopropyl phosphate. D-erythro-1-(Imidazol-4-yl)glycerol 3-phosphate <=> 3-(Imidazol-4-yl)-2-oxopropyl phosphate + H2O (R03457, EC 4.2.1.19). Catalysed by imidazoleglycerol-phosphate dehydratase: hisB (J8C06_05080).
(7) 3-(Imidazol-4-yl)-2-oxopropyl phosphate <=> L-Histidinol phosphate. L-Histidinol phosphate + 2-Oxoglutarate <=> 3-(Imidazol-4-yl)-2-oxopropyl phosphate + L-Glutamate (R03243, EC 2.6.1.9). Catalysed by histidinol-phosphate aminotransferase: hisC (J8C06_06285).
(8) L-Histidinol phosphate <=> L-Histidinol. Reaction R03013. No gene is listed for this step.
(9) L-Histidinol <=> L-Histidinal. L-Histidinol + NAD+ <=> L-Histidinal + NADH + H+ (R03012, EC 1.1.1.23). Catalysed by histidinol dehydrogenase: hisD (J8C06_09990).
(10) L-Histidinal <=> L-Histidine. L-Histidinal + H2O + NAD+ <=> L-Histidine + NADH + H+ (R01163, EC 1.1.1.23). Catalysed by histidinol dehydrogenase: hisD.

Reaction sequence 46 (genes listed for only part of it):
(1) UDP-N-acetyl-alpha-D-glucosamine <=> UDP-3-O-(3-hydroxytetradecanoyl)-N-acetylglucosamine. (3R)-3-Hydroxytetradecanoyl-[acyl-carrier protein] + UDP-N-acetyl-alpha-D-glucosamine <=> Acyl-carrier protein + UDP-3-O-(3-hydroxytetradecanoyl)-N-acetylglucosamine (R04567, EC 2.3.1.129). Catalysed by UDP-N-acetylglucosamine acyltransferase: lpxA (J8C06_04795).
(2) UDP-3-O-(3-hydroxytetradecanoyl)-N-acetylglucosamine <=> UDP-3-O-(3-hydroxytetradecanoyl)-D-glucosamine. UDP-3-O-(3-hydroxytetradecanoyl)-N-acetylglucosamine + H2O <=> UDP-3-O-(3-hydroxytetradecanoyl)-D-glucosamine + Acetate (R04587, EC 3.5.1.108). Catalysed by UDP-3-O-[3-hydroxymyristoyl] N-acetylglucosamine deacetylase: J8C06_02190.
(3) UDP-3-O-(3-hydroxytetradecanoyl)-D-glucosamine <=> UDP-2,3-bis(3-hydroxytetradecanoyl)glucosamine. UDP-3-O-(3-hydroxytetradecanoyl)-D-glucosamine + (3R)-3-Hydroxytetradecanoyl-[acyl-carrier protein] <=> UDP-2,3-bis(3-hydroxytetradecanoyl)glucosamine + Acyl-carrier protein (R04550, EC 2.3.1.191). Catalysed by UDP-3-O-[3-hydroxymyristoyl] glucosamine N-acyltransferase: lpxD (J8C06_04865), lpxD (J8C06_10310).
(4) UDP-2,3-bis(3-hydroxytetradecanoyl)glucosamine <=> Lipid X. UDP-2,3-bis(3-hydroxytetradecanoyl)glucosamine + H2O <=> UMP + Lipid X (R04549, EC 3.6.1.54). Catalysed by UDP-2,3-diacylglucosamine hydrolase: lpxI (J8C06_00565).
(5) UDP-2,3-bis(3-hydroxytetradecanoyl)glucosamine + Lipid X <=> Lipid A disaccharide. UDP-2,3-bis(3-hydroxytetradecanoyl)glucosamine + Lipid X <=> UDP + Lipid A disaccharide (R04606, EC 2.4.1.182). Catalysed by lipid-A-disaccharide synthase: lpxB (J8C06_03515).
(6) Lipid A disaccharide <=> 2,3,2'3'-Tetrakis(3-hydroxytetradecanoyl)-D-glucosaminyl-1,6-beta-D-glucosamine 1,4'-bisphosphate. ATP + Lipid A disaccharide <=> ADP + 2,3,2'3'-Tetrakis(3-hydroxytetradecanoyl)-D-glucosaminyl-1,6-beta-D-glucosamine 1,4'-bisphosphate (R04657, EC 2.7.1.130). Catalysed by tetraacyldisaccharide 4'-kinase: lpxK (J8C06_10465).
(7) 2,3,2'3'-Tetrakis(3-hydroxytetradecanoyl)-D-glucosaminyl-1,6-beta-D-glucosamine 1,4'-bisphosphate <=> 3-Deoxy-D-manno-octulosonyl-lipid IV(A). 2,3,2'3'-Tetrakis(3-hydroxytetradecanoyl)-D-glucosaminyl-1,6-beta-D-glucosamine 1,4'-bisphosphate + CMP-3-deoxy-D-manno-octulosonate <=> 3-Deoxy-D-manno-octulosonyl-lipid IV(A) + CMP (R04658, EC 2.4.99.12). Catalysed by 3-deoxy-D-manno-octulosonic-acid transferase: J8C06_05000.
(8) 3-Deoxy-D-manno-octulosonyl-lipid IV(A) <=> KDO2-lipid IVA. 3-Deoxy-D-manno-octulosonyl-lipid IV(A) + CMP-3-deoxy-D-manno-octulosonate <=> KDO2-lipid IVA + CMP (R05074, EC 2.4.99.13). Catalysed by 3-deoxy-D-manno-octulosonic-acid transferase: J8C06_05000.
(9) KDO2-lipid IVA <=> Lauroyl-KDO2-lipid IV(A). Dodecanoyl-[acyl-carrier protein] + KDO2-lipid IVA <=> Lauroyl-KDO2-lipid IV(A) + Acyl-carrier protein (R05146, EC 2.3.1.241). Catalysed by Kdo2-lipid IVA lauroyltransferase/acyltransferase: J8C06_05390.
(10) Lauroyl-KDO2-lipid IV(A) <=> KDO2-lipid A. Reaction R05075. No gene is listed for this step.

Reaction sequence 47 (genes listed for only part of it):
(1) Cob(II)yrinate a,c diamide <=> Adenosyl cobyrinate a,c diamide. 2 ATP + 2 Cob(II)yrinate a,c diamide + [Reduced NADPH---hemoprotein reductase] <=> 2 Triphosphate + 2 Adenosyl cobyrinate a,c diamide + [Oxidized NADPH---hemoprotein reductase] (R12184, EC 2.5.1.17). Catalysed by cob(I)alamin adenosyltransferase: cobO (J8C06_12055), cobO (J8C06_13325).
(2) Adenosyl cobyrinate a,c diamide <=> Adenosyl cobyrinate hexaamide. Adenosyl cobyrinate a,c diamide + 4 L-Glutamine + 4 ATP + 4 H2O <=> Adenosyl cobyrinate hexaamide + 4 L-Glutamate + 4 Orthophosphate + 4 ADP (R05225, EC 6.3.5.10). Catalysed by adenosylcobyric acid synthase: J8C06_06880.
(3) Adenosyl cobyrinate hexaamide <=> Adenosyl cobinamide. ATP + Adenosyl cobyrinate hexaamide + (R)-1-Aminopropan-2-ol <=> ADP + Orthophosphate + Adenosyl cobinamide (R07302, EC 6.3.1.10). Catalysed by adenosylcobinamide-phosphate synthase: cobD (J8C06_06915).
(4) Adenosyl cobinamide <=> Adenosyl cobinamide phosphate. Adenosyl cobinamide + ATP <=> Adenosyl cobinamide phosphate + ADP (R05221, EC 2.7.1.156). Catalysed by adenosylcobinamide kinase / adenosylcobinamide-phosphate guanylyltransferase: cobU (J8C06_07910). Alternatively: Adenosyl cobinamide + GTP <=> Adenosyl cobinamide phosphate + GDP (R06558, EC 2.7.1.156). Catalysed by adenosylcobinamide kinase / adenosylcobinamide-phosphate guanylyltransferase: cobU.
  Alternative to steps 3-4: Adenosyl cobyrinate hexaamide <=> Adenosyl cobinamide phosphate. Adenosyl cobyrinate hexaamide + D-1-Aminopropan-2-ol O-phosphate + ATP <=> Adenosyl cobinamide phosphate + ADP + Orthophosphate (R06529, EC 6.3.1.10). Catalysed by adenosylcobinamide-phosphate synthase: cobD.
(5) Adenosyl cobinamide phosphate <=> Adenosine-GDP-cobinamide. Adenosyl cobinamide phosphate + GTP <=> Adenosine-GDP-cobinamide + Diphosphate (R05222, EC 2.7.7.62). Catalysed by adenosylcobinamide kinase / adenosylcobinamide-phosphate guanylyltransferase: cobU.
(6) New starting compound: Dimethylbenzimidazole <=> N1-(5-Phospho-alpha-D-ribosyl)-5,6-dimethylbenzimidazole. Nicotinate D-ribonucleotide + Dimethylbenzimidazole <=> Nicotinate + N1-(5-Phospho-alpha-D-ribosyl)-5,6-dimethylbenzimidazole + H+ (R04148, EC 2.4.2.21). Catalysed by nicotinate-nucleotide--dimethylbenzimidazole phosphoribosyltransferase: cobT (J8C06_06950).
(7) N1-(5-Phospho-alpha-D-ribosyl)-5,6-dimethylbenzimidazole <=> alpha-Ribazole. Reaction R04594. No gene is listed for this step.
(8) Adenosine-GDP-cobinamide + alpha-Ribazole <=> Cobamide coenzyme. Cobamide coenzyme + GMP <=> Adenosine-GDP-cobinamide + alpha-Ribazole (R05223, EC 2.7.8.26). Catalysed by adenosylcobinamide-GDP ribazoletransferase: cobS (J8C06_00940).

Reaction sequence 48 (genes listed for only part of it):
(1) GTP <=> 2,5-Diamino-6-(5-phospho-D-ribosylamino)pyrimidin-4(3H)-one. GTP + 4 H2O <=> Formate + 2,5-Diamino-6-(5-phospho-D-ribosylamino)pyrimidin-4(3H)-one + 2 Orthophosphate (R00425, EC 3.5.4.25). Catalysed by GTP cyclohydrolase II: ribA (J8C06_11215); 3,4-dihydroxy 2-butanone 4-phosphate synthase / GTP cyclohydrolase II: ribB (J8C06_02135).
(2) 2,5-Diamino-6-(5-phospho-D-ribosylamino)pyrimidin-4(3H)-one <=> 5-Amino-6-(5'-phosphoribosylamino)uracil. 2,5-Diamino-6-(5-phospho-D-ribosylamino)pyrimidin-4(3H)-one + H2O <=> 5-Amino-6-(5'-phosphoribosylamino)uracil + Ammonia (R03459, EC 3.5.4.26). Catalysed by diaminohydroxyphosphoribosylaminopyrimidine deaminase / 5-amino-6-(5-phosphoribosylamino)uracil reductase: ribD (J8C06_01960).
(3) 5-Amino-6-(5'-phosphoribosylamino)uracil <=> 5-Amino-6-(5'-phospho-D-ribitylamino)uracil. 5-Amino-6-(5'-phospho-D-ribitylamino)uracil + NADP+ <=> 5-Amino-6-(5'-phosphoribosylamino)uracil + NADPH + H+ (R03458, EC 1.1.1.193). Catalysed by diaminohydroxyphosphoribosylaminopyrimidine deaminase / 5-amino-6-(5-phosphoribosylamino)uracil reductase: ribD.
(4) 5-Amino-6-(5'-phospho-D-ribitylamino)uracil <=> 5-Amino-6-(1-D-ribitylamino)uracil. Reaction R07280. No gene is listed for this step.
(5) New starting compound: D-Ribulose 5-phosphate <=> L-3,4-Dihydroxybutan-2-one 4-phosphate. D-Ribulose 5-phosphate <=> L-3,4-Dihydroxybutan-2-one 4-phosphate + Formate (R07281, EC 4.1.99.12). Catalysed by 3,4-dihydroxy 2-butanone 4-phosphate synthase / GTP cyclohydrolase II: ribB.
(6) 5-Amino-6-(1-D-ribitylamino)uracil + L-3,4-Dihydroxybutan-2-one 4-phosphate <=> 6,7-Dimethyl-8-(D-ribityl)lumazine. 5-Amino-6-(1-D-ribitylamino)uracil + L-3,4-Dihydroxybutan-2-one 4-phosphate <=> 6,7-Dimethyl-8-(D-ribityl)lumazine + 2 H2O + Orthophosphate (R04457, EC 2.5.1.78). Catalysed by 6,7-dimethyl-8-ribityllumazine synthase: J8C06_05185.
(7) 6,7-Dimethyl-8-(D-ribityl)lumazine <=> Riboflavin. 2 6,7-Dimethyl-8-(D-ribityl)lumazine <=> Riboflavin + 5-Amino-6-(1-D-ribitylamino)uracil (R00066, EC 2.5.1.9). Catalysed by riboflavin synthase: J8C06_09830.
(8) Riboflavin <=> FMN. ATP + Riboflavin <=> ADP + FMN (R00549, EC 2.7.1.26). Catalysed by riboflavin kinase / FMN adenylyltransferase: J8C06_03000.
(9) FMN <=> FAD. ATP + FMN <=> Diphosphate + FAD (R00161, EC 2.7.7.2). Catalysed by riboflavin kinase / FMN adenylyltransferase: J8C06_03000.

Reaction sequence 49 (genes listed for only part of it):
(1) L-Aspartate <=> 4-Phospho-L-aspartate. Reaction R00480 (J8C06_08240, J8C06_14370), as in step 1 of reaction sequence 17.
(2) 4-Phospho-L-aspartate <=> L-Aspartate 4-semialdehyde. Reaction R02291 (asd), as in step 2 of reaction sequence 17.
(3) L-Aspartate 4-semialdehyde <=> L-Homoserine. Reaction R01773 (J8C06_02165), as in step 3 of reaction sequence 17. Alternatively: Reaction R01775 (J8C06_02165), as in step 3 of reaction sequence 17.
(4) L-Homoserine <=> O-Succinyl-L-homoserine. Succinyl-CoA + L-Homoserine <=> CoA + O-Succinyl-L-homoserine (R01777, EC 2.3.1.46). Catalysed by homoserine O-acetyltransferase/O-succinyltransferase: J8C06_14375.
(5) O-Succinyl-L-homoserine <=> L-Cystathionine. O-Succinyl-L-homoserine + L-Cysteine <=> L-Cystathionine + Succinate (R03260, EC 2.5.1.48). Catalysed by cystathionine gamma-synthase: J8C06_00060.
(6) From the product of step 3: L-Homoserine <=> O-Phospho-L-homoserine. Reaction R01771 (thrB), as in step 4 of reaction sequence 17.
(7) O-Phospho-L-homoserine <=> L-Cystathionine. Reaction R13363. No gene is listed for this step.
(8) L-Cystathionine <=> L-Homocysteine. Reaction R01286. No gene is listed for this step.
(9) L-Homocysteine <=> L-Methionine. 5-Methyltetrahydrofolate + L-Homocysteine <=> Tetrahydrofolate + L-Methionine (R00946, EC 2.1.1.13). Catalysed by 5-methyltetrahydrofolate--homocysteine methyltransferase: metH (J8C06_12280); methionine synthase / methylenetetrahydrofolate reductase (NADH): J8C06_01750.

Reaction sequence 50 (genes listed for only part of it):
(1) Malonyl-[acyl-carrier protein] <=> Malonyl-[acp] methyl ester. Reaction R09543. No gene is listed for this step.
(2) Malonyl-[acp] methyl ester <=> 3-Ketoglutaryl-[acp] methyl ester. Malonyl-[acp] methyl ester + Malonyl-[acyl-carrier protein] <=> 3-Ketoglutaryl-[acp] methyl ester + CO2 + Acyl-carrier protein (R10115, EC 2.3.1.179). Catalysed by 3-oxoacyl-[acyl-carrier-protein] synthase II: fabF.
(3) 3-Ketoglutaryl-[acp] methyl ester <=> 3-Hydroxyglutaryl-[acp] methyl ester. 3-Ketoglutaryl-[acp] methyl ester + NADPH + H+ <=> 3-Hydroxyglutaryl-[acp] methyl ester + NADP+ (R10116, EC 1.1.1.100). Catalysed by 3-oxoacyl-[acyl-carrier protein] reductase: fabG, J8C06_05830, J8C06_11760.
(4) 3-Hydroxyglutaryl-[acp] methyl ester <=> Enoylglutaryl-[acp] methyl ester. 3-Hydroxyglutaryl-[acp] methyl ester <=> Enoylglutaryl-[acp] methyl ester + H2O (R10117, EC 4.2.1.59). Catalysed by 3-hydroxyacyl-[acyl-carrier-protein] dehydratase: fabZ.
(5) Enoylglutaryl-[acp] methyl ester <=> Glutaryl-[acp] methyl ester. Enoylglutaryl-[acp] methyl ester + NADPH + H+ <=> Glutaryl-[acp] methyl ester + NADP+ (R10118, EC 1.3.1.10). Catalysed by enoyl-[acyl-carrier protein] reductase I: J8C06_03960.
(6) Glutaryl-[acp] methyl ester <=> 3-Ketopimeloyl-[acp] methyl ester. Glutaryl-[acp] methyl ester + Malonyl-[acyl-carrier protein] <=> 3-Ketopimeloyl-[acp] methyl ester + CO2 + Acyl-carrier protein (R10119, EC 2.3.1.179). Catalysed by 3-oxoacyl-[acyl-carrier-protein] synthase II: fabF.
(7) 3-Ketopimeloyl-[acp] methyl ester <=> 3-Hydroxypimeloyl-[acp] methyl ester. 3-Ketopimeloyl-[acp] methyl ester + NADPH + H+ <=> 3-Hydroxypimeloyl-[acp] methyl ester + NADP+ (R10120, EC 1.1.1.100). Catalysed by 3-oxoacyl-[acyl-carrier protein] reductase: fabG, J8C06_05830, J8C06_11760.
(8) 3-Hydroxypimeloyl-[acp] methyl ester <=> Enoylpimeloyl-[acp] methyl ester. 3-Hydroxypimeloyl-[acp] methyl ester <=> Enoylpimeloyl-[acp] methyl ester + H2O (R10121, EC 4.2.1.59). Catalysed by 3-hydroxyacyl-[acyl-carrier-protein] dehydratase: fabZ.
(9) Enoylpimeloyl-[acp] methyl ester <=> Pimeloyl-[acyl-carrier protein] methyl ester. Enoylpimeloyl-[acp] methyl ester + NADPH + H+ <=> Pimeloyl-[acyl-carrier protein] methyl ester + NADP+ (R10122, EC 1.3.1.10). Catalysed by enoyl-[acyl-carrier protein] reductase I: J8C06_03960.
(10) Pimeloyl-[acyl-carrier protein] methyl ester <=> Pimeloyl-[acyl-carrier protein]. Reaction R09725. No gene is listed for this step.

Reaction sequence 51:
(1) L-Glutamyl-tRNA(Glu) <=> (S)-4-Amino-5-oxopentanoate. Reaction R04109 (J8C06_03210, J8C06_12175), as in step 2 of reaction sequence 7.
(2) (S)-4-Amino-5-oxopentanoate <=> 5-Aminolevulinate. Reaction R02272 (hemL), as in step 3 of reaction sequence 7.
(3) 5-Aminolevulinate <=> Porphobilinogen. Reaction R00036 (hemB), as in step 4 of reaction sequence 7.
(4) Porphobilinogen <=> Hydroxymethylbilane. Reaction R00084 (hemC), as in step 5 of reaction sequence 7.
(5) Hydroxymethylbilane <=> Uroporphyrinogen III. Reaction R03165 (J8C06_05305), as in step 6 of reaction sequence 7.
(6) Uroporphyrinogen III <=> Coproporphyrinogen III. Reaction R03197 (hemE), as in step 7 of reaction sequence 7.
(7) Coproporphyrinogen III <=> Coproporphyrin III. Coproporphyrinogen III + 3 Oxygen <=> Coproporphyrin III + 3 Hydrogen peroxide (R04178, EC 1.3.3.15). Catalysed by protoporphyrinogen/coproporphyrinogen III oxidase: J8C06_11715.

This pathway is Metabolic pathways - Chloracidobacterium validum.
KEGG pathway cvl01100
